Transport, endoplasmic reticular in Homo sapiens
Subsystem of HepG2model (SysBioChalmers/EnzymeConstrained_humanModels), a genome-scale metabolic model of Homo sapiens. It holds 57 reactions and 17 genes.

1. HMR_7300
   (alpha-D-mannosyl)7-beta-D-mannosyl-diacetylchitobiosyl-L-asparagine, isoform B (protein) [endoplasmic reticulum] -> (alpha-D-mannosyl)7-beta-D-mannosyl-diacetylchitobiosyl-L-asparagine, isoform B (protein) [Golgi apparatus]

2. HMR_1593
   7alpha,12alpha-dihydroxycholest-4-en-3-one [cytosol] <-> 7alpha,12alpha-dihydroxycholest-4-en-3-one [endoplasmic reticulum]

3. HMR_1619, EC 6.2.1.7
   3alpha,7alpha,12alpha-trihydroxy-5beta-cholestanate [cytosol] <-> 3alpha,7alpha,12alpha-trihydroxy-5beta-cholestanate [endoplasmic reticulum]
   Genes: SLC27A5 or SLC27A2

4. HMR_1695
   3alpha,7alpha-dihydroxy-5beta-cholestanate [cytosol] <-> 3alpha,7alpha-dihydroxy-5beta-cholestanate [endoplasmic reticulum]

5. HMR_7307
   (alpha-D-mannosyl)8-beta-D-mannosyl-diacetylchitobiosyl-L-asparagine (protein) [endoplasmic reticulum] -> (alpha-D-mannosyl)8-beta-D-mannosyl-diacetylchitobiosyl-L-asparagine (protein) [Golgi apparatus]

6. HMR_1809
   5beta-cholestan-3alpha,7alpha,12alpha-triol [cytosol] <-> 5beta-cholestan-3alpha,7alpha,12alpha-triol [endoplasmic reticulum]

7. HMR_0461
   PC-LD pool [cytosol] <-> PC-LD pool [endoplasmic reticulum]
   Genes: PCTP

8. HMR 0467
   PI pool [cytosol] <-> PI pool [endoplasmic reticulum]

9. HMR_0664
   TAG-LD pool [cytosol] <-> TAG-LD pool [endoplasmic reticulum]
   Genes: DAGLA or DAGLB

10. HMR_0730
   ceramide pool [cytosol] <-> ceramide pool [endoplasmic reticulum]
   Genes: VAPA or CERT1 or VAPB or CSNK1G2

11. HMR_1035
   GSH [cytosol] <-> GSH [endoplasmic reticulum]

12. HMR_1269
   10,11-dihydro-LTB4-CoA [cytosol] -> 10,11-dihydro-LTB4-CoA [endoplasmic reticulum]

13. HMR 1311
   prostaglandin H2 [cytosol] <-> prostaglandin H2 [endoplasmic reticulum]

14. HMR_1672
   7alpha-hydroxycholest-4-en-3-one [cytosol] <-> 7alpha-hydroxycholest-4-en-3-one [endoplasmic reticulum]

15. HMR_2554
   leukotriene B5 [cytosol] <-> leukotriene B5 [endoplasmic reticulum]

16. HMR_4765
   bilirubin [cytosol] <-> bilirubin [endoplasmic reticulum]

17. HMR_4856
   glucose-6-phosphate [cytosol] <-> glucose-6-phosphate [endoplasmic reticulum]
   Genes: GPI or SLC37A4

18. HMR_4860
   inositol [cytosol] -> inositol [endoplasmic reticulum]

19. HMR_4878
   UDP-glucose [cytosol] <-> UDP-glucose [endoplasmic reticulum]

20. HMR_4880
   UDP-glucuronate [cytosol] + UMP [endoplasmic reticulum] <-> UDP-glucuronate [endoplasmic reticulum] + UMP [cytosol]
   Genes: SLC35D1

21. HMR_4881
   UDP-N-acetylglucosamine [cytosol] + UMP [endoplasmic reticulum] -> UDP-N-acetylglucosamine [endoplasmic reticulum] + UMP [cytosol]
   Genes: SLC35D2

22. HMR_4894
   O2 [cytosol] <-> O2 [endoplasmic reticulum]

23. HMR_4906
   ADP [endoplasmic reticulum] + ATP [cytosol] -> ADP [cytosol] + ATP [endoplasmic reticulum]

24. HMR_4942
   formate [cytosol] <-> formate [endoplasmic reticulum]
   Genes: SLC19A1

25. HMR_5027
   glucose [cytosol] <-> glucose [endoplasmic reticulum]
   Genes: SLC2A1

26. HMR 6385
   UDP-galactose [cytosol] + UMP [endoplasmic reticulum] -> UDP-galactose [endoplasmic reticulum] + UMP [cytosol]
   Genes: SLC35A2

27. HMR_6386
   glucose-6-phosphate [cytosol] + Pi [endoplasmic reticulum] -> glucose-6-phosphate [endoplasmic reticulum] + Pi [cytosol]
   Genes: SLC37A4

28. HMR_6388
   Pi [endoplasmic reticulum] + PPi [cytosol] <-> Pi [cytosol] + PPi [endoplasmic reticulum]

29. HMR_6425
   alpha-tocotrienol [cytosol] <-> alpha-tocotrienol [endoplasmic reticulum]

30. HMR_6440
   gamma-tocotrienol [cytosol] <-> gamma-tocotrienol [endoplasmic reticulum]

31. HMR_6463
   gamma-tocopherol [cytosol] <-> gamma-tocopherol [endoplasmic reticulum]

32. HMR_6475
   alpha-tocopherol [cytosol] <-> alpha-tocopherol [endoplasmic reticulum]

33. HMR 6629
   retinol [cytosol] <-> retinol [endoplasmic reticulum]

34. HMR_6797
   triiodothyronine [cytosol] <-> triiodothyronine [endoplasmic reticulum]

35. HMR_7262
   dolichol [cytosol] <-> dolichol [endoplasmic reticulum]

36. HMR_7272
   dolichyl-phosphate-D-mannose [cytosol] -> dolichyl-phosphate-D-mannose [endoplasmic reticulum]

37. HMR_7273
   G00006 [cytosol] -> G00006 [endoplasmic reticulum]

38. HMR_7649
   estradiol-17beta 3-glucuronide [cytosol] <-> estradiol-17beta 3-glucuronide [endoplasmic reticulum]
   Genes: SLCO4A1

39. HMR_7789
   FADH2 [cytosol] -> FADH2 [endoplasmic reticulum]

40. HMR 7944
   estrone 3-sulfate [cytosol] <-> estrone 3-sulfate [endoplasmic reticulum]

41. HMR 7947
   pregnenolone sulfate [cytosol] <-> pregnenolone sulfate [endoplasmic reticulum]

42. HMR 7949
   cholesterol-sulfate [cytosol] <-> cholesterol-sulfate [endoplasmic reticulum]

43. HMR_7963
   estrone-glucuronide [cytosol] <-> estrone-glucuronide [endoplasmic reticulum]

44. HMR_7966
   androsterone-glucuronide [cytosol] <-> androsterone-glucuronide [endoplasmic reticulum]

45. HMR_7981
   etiocholan-3alpha-ol-17-one 3-glucuronide [cytosol] <-> etiocholan-3alpha-ol-17-one 3-glucuronide [endoplasmic reticulum]

46. HMR_7983
   estriol [cytosol] <-> estriol [endoplasmic reticulum]

47. HMR_7985
   16-glucuronide-estriol [cytosol] <-> 16-glucuronide-estriol [endoplasmic reticulum]

48. HMR_7989
   5alpha-dihydrotestosterone-glucuronide [cytosol] <-> 5alpha-dihydrotestosterone-glucuronide [endoplasmic reticulum]

49. HMR_8058
   ebastine [cytosol] <-> ebastine [endoplasmic reticulum]

50. HMR_8234
   sphingosine-1-phosphate [cytosol] <-> sphingosine-1-phosphate [endoplasmic reticulum]

51. HMR_8239
   sphinganine-1-phosphate [cytosol] <-> sphinganine-1-phosphate [endoplasmic reticulum]

52. HMR_8594
   androsterone [cytosol] <-> androsterone [endoplasmic reticulum]

53. HMR_8851
   testosterone glucuronide [cytosol] <-> testosterone glucuronide [endoplasmic reticulum]

54. HMR_8915
   leukotriene B4 [cytosol] <-> leukotriene B4 [endoplasmic reticulum]

55. HMR 9177
   etiocholanolone [cytosol] <-> etiocholanolone [endoplasmic reticulum]

56. HMR_9732
   glycophosphatidylinositol-(GPI)-anchored-protein-precursor [endoplasmic reticulum] <-> glycophosphatidylinositol-(GPI)-anchored-protein-precursor [cytosol]

57. HMR 0020
   cholesterol-ester pool [cytosol] <-> cholesterol-ester pool [endoplasmic reticulum]

Genes: SLC27A5, SLC27A2, PCTP, DAGLA, DAGLB, VAPA, CERT1, VAPB, CSNK1G2, GPI, SLC37A4, SLC35D1, SLC35D2, SLC19A1, SLC2A1, SLC35A2, SLCO4A1